One subsystem of Path2Models BMID000000140249, a genome-scale metabolic model of Granulicella mallensis (strain ATCC BAA-1857 / DSM 23137 / MP5ACTX8): 10 reactions and 15 genes.
The model assigns no subsystems; reactions are grouped by the KEGG pathway of their KEGG reaction, so a group may be only a fragment of its pathway. Arrows are two-way because the pipeline did not curate directions.

1. D-glyceraldehyde-3-phosphate aldose-ketose-isomerase, EC 5.3.1.1
   glycerone phosphate ⇌ D-glyceraldehyde 3-phosphate  (intracellular)
   Genes: AciX8_1543

2. myo-Inositol:oxygen oxidoreductase, EC 1.13.99.1
   H(+) + H2O + D-glucopyranuronate ⇌ myo-inositol + dioxygen  (intracellular)
   Genes: AciX8_3827

3. 1D-myo-Inositol 3-phosphate phosphohydrolase, EC 3.1.3.25
   H2O + 1D-myo-inositol 3-phosphate(2-) ⇌ myo-inositol + phosphate  (intracellular)
   Genes: AciX8_1895 or AciX8_2179

4. 1D-myo-Inositol 4-phosphate phosphohydrolase, EC 3.1.3.25
   H2O + 1D-myo-inositol 4-phosphate(2-) ⇌ myo-inositol + phosphate  (intracellular)
   Genes: AciX8_1895 or AciX8_2179

5. 1D-myo-Inositol 1-phosphate phosphohydrolase, EC 3.1.3.25
   H2O + 1D-myo-inositol 1-phosphate(2-) ⇌ myo-inositol + phosphate  (intracellular)
   Genes: AciX8_1895 or AciX8_2179

6. 1D-myo-inositol-3-phosphate lyase (isomerizing), EC 5.5.1.4
   beta-D-glucose 6-phosphate(2-) ⇌ 1D-myo-inositol 3-phosphate(2-)  (intracellular)
   Genes: AciX8_3349

7. myo-inositol-hexakisphosphate 4-phosphohydrolase, EC 3.1.3.26, 3.1.3.62
   H2O + 1D-myo-inositol hexakisphosphate ⇌ 1D-myo-inositol 1,2,3,5,6-pentakisphosphate(10-) + phosphate  (intracellular)
   Genes: AciX8_0270

8. 1-Phosphatidyl-D-myo-inositol inositolphosphohydrolase, EC 3.1.4.3, 4.6.1.13
   H2O + a 1-phosphatidyl-1D-myo-inositol ⇌ 1,2-diacyl-sn-glycerol + 1D-myo-inositol 1-phosphate(2-)  (intracellular)
   Genes: AciX8_0092 or AciX8_0545 or AciX8_0779 or AciX8_1252 or AciX8_2214 or AciX8_2507 or AciX8_3998 or AciX8_4162

9. 3-Oxopropanoate:NAD+ oxidoreductase (decarboxylating, CoA-acetylating), EC 1.2.1.-, 1.2.1.18, 1.2.1.27
   CoA + 3-oxopropanoate + NAD(+) ⇌ NADH(2-) + CO(2) + acetyl-CoA(4-)  (intracellular)
   Genes: AciX8_1367

10. 3-Oxopropanoate:NADP+ oxidoreductase (decarboxylating, CoA-acetylating), EC 1.2.1.-, 1.2.1.18
   CO(2) + acetyl-CoA(4-) + NADPH ⇌ CoA + 3-oxopropanoate + NADP(+)  (intracellular)
   Genes: AciX8_1367

Subsystem: Inositol phosphate metabolism